One subsystem of AGORA2 Escherichia coli P02997067 6, a genome-scale metabolic model of Escherichia coli P02997067 6, version 2.01: 9 reactions and 8 genes.

- Fe2+ + Protoporphyrin => 2 proton + Protoheme in the cytosol. Ferrochelatase, Cytosol, encoded by ECP029970676_RS04805.
- Farnesyl diphosphate + Water + Protoheme => Heme O + Diphosphate in the cytosol. Heme O synthase (EC 2.5.1.-), encoded by ECP029970676_RS04565.
- L-Glutamate 1-semialdehyde <=> 5-Amino-4-oxopentanoate in the cytosol. glutamate-1-semialdehyde aminotransferase (EC 5.4.3.8), encoded by ECP029970676_RS03080.
- 2 5-Amino-4-oxopentanoate => 2 Water + proton + Porphobilinogen in the cytosol. Porphobilinogen Synthase (EC 4.2.1.24), encoded by ECP029970676_RS04260.
- Water + 4 Porphobilinogen => Hydroxymethylbilane + 4 Ammonium in the cytosol. Hydroxymethylbilane Synthase (EC 2.5.1.61, 4.3.1.8), encoded by ECP029970676_RS24390.
- Hydroxymethylbilane => Water + Uroporphyrinogen III in the cytosol. Uroporphyrinogen-Iii Synthase (EC 4.2.1.75), encoded by ECP029970676_RS24385.
- 4 proton + Uroporphyrinogen III => 4 Carbon dioxide + Coproporphyrinogen III in the cytosol. Uroporphyrinogen Decarboxylase (Uroporphyrinogen Iii) (EC 4.1.1.37), encoded by ECP029970676_RS25630.
- Coproporphyrinogen III + 2 proton + O2 => 2 Carbon dioxide + 2 Water + Protoporphyrinogen IX in the cytosol. Coproporphyrinogen Oxidase (O2 Required) (EC 1.3.3.3), encoded by ECP029970676_RS16900.
- UroporphyrinogenI + 4 proton => 4 Carbon dioxide + Coproporphyrinogen I in the cytosol. uroporphyrinogen decarboxylase (uroporphyrinogen I) (EC 4.1.1.37), encoded by ECP029970676_RS25630.

Subsystem: Heme synthesis